Methylglyoxal Metabolism in an organism or community that the file does not name
Subsystem of SRR9205875.asm1 (Gibbons-Lab/2021_microbiome_course_data), a genome-scale metabolic model of an organism or community that the file does not name. It holds 7 reactions and 13 genes.
The model file names no subsystems; reactions are grouped by the subsystem or pathway that their identifiers have in BiGG, VMH, KEGG or MetaCyc, so a group may be only a fragment of its pathway.

1. Aminoacetone:oxygen oxidoreductase(deaminating)(flavin-containing), EC 1.4.3.21, 1.4.3.4, 1.4.3.6
   Aminoacetone + H2O + O2 -> Hydrogen peroxide + Methylglyoxal + Ammonium  (cytosol)

2. Aldose reductase (methylglyoxal), EC 1.1.1.-
   H+ + Methylglyoxal + NADPH -> Acetol cytosol + NADP+  (cytosol)
   Genes: k141_1004_1 or k141_1549_158 or k141_404_127 or k141_492_2 or k141_523_47 or k141_923_1

3. D-Lactaldehyde:NAD+ 1-oxidoreductase, EC 1.1.1.78, 1.1.1.79
   H+ + Methylglyoxal + NADH -> D-Lactaldehyde + NAD+  (cytosol)
   Genes: k141_492_2 or k141_523_47 or k141_528_2

4. Lacaldehyde reductase (R-propane-1,2-diol forming), EC 1.1.1.77
   H+ + D-Lactaldehyde + NADH <-> (R)-Propane-1,2-diol + NAD+  (cytosol)
   Genes: k141_492_2 or k141_523_21

5. Lactoylglutathione lyase, EC 4.4.1.5
   Reduced glutathione + Methylglyoxal -> (R)-S-Lactoylglutathione  (cytosol)
   Genes: k141_87_69

6. Hydroxyacylglutathione hydrolase, EC 3.1.2.6
   H2O + (R)-S-Lactoylglutathione -> Reduced glutathione + H+ + D-Lactate  (cytosol)
   Genes: k141_648_38

7. Methylglyoxal synthase, EC 4.2.3.3
   Dihydroxyacetone phosphate -> Methylglyoxal + Phosphate  (cytosol)
   Genes: k141_1253_52 or k141_1549_86 or k141_431_3 (can also be spontaneous)

Genes: k141_1004_1, k141_1549_158, k141_404_127, k141_492_2, k141_523_47, k141_923_1, k141_648_38, k141_528_2, k141_523_21, k141_87_69, k141_1253_52, k141_1549_86, k141_431_3